CoA synthesis in Streptococcus mutans NFSM1
Subsystem of AGORA2 Streptococcus mutans NFSM1, a genome-scale metabolic model of Streptococcus mutans NFSM1, version 2.01. It holds 11 reactions and 11 genes.

reaction | equation | compartment | EC | gene rule | PMID
acyl-carrier protein synthase | apoprotein + CoA → acyl carrier protein + H+ + adenosine 3,5-bismonophosphate(4-) | cytosol | 2.7.8.7 | SMU68_RS09375 | -
Pantothenate Kinase | ATP + (R)-Pantothenate → D-4-Phosphopantothenate + ADP + H+ | cytosol | 2.7.1.33 | SMU68_RS07510 or SMU68_RS07510 | -
Phosphopantothenate-Cysteine Ligase | D-4-Phosphopantothenate + ATP + L-cysteine → N-((R)-4-Phosphopantothenoyl)-L-cysteine + AMP + H+ + Diphosphate | cytosol | 6.3.2.-, 6.3.2.5 | SMU68_RS01580 | -
Phosphopantothenoylcysteine Decarboxylase | N-((R)-4-Phosphopantothenoyl)-L-cysteine + H+ → CO2 + Pantetheine 4-phosphate | cytosol | 4.1.1.36 | (SMU68_RS01585 or coaC) and SMU68_RS01580 | -
Phosphopantetheine Adenylyltransferase (Ec 2.7.7.3) | ATP + H+ + Pantetheine 4-phosphate → Dephospho-CoA + Diphosphate | cytosol | - | SMU68_RS05165 | -
Dephospho Coenzyme A Kinase | ATP + Dephospho-CoA → ADP + CoA + H+ | cytosol | 2.7.1.24 | SMU68_RS07015 or WP_002310474.1 | -
ATP:Pantothenate 4-Phosphotransferase | ATP + pantetheine ⇌ ADP + H+ + Pantetheine 4-phosphate | cytosol | 2.7.1.33 | SMU68_RS07510 | -
(R)-4-Phosphopantothenate:L-Cysteine Ligase Ec:6.3.2.5 | D-4-Phosphopantothenate + CTP + L-cysteine → N-((R)-4-Phosphopantothenoyl)-L-cysteine + CMP + H+ + Diphosphate | cytosol | 6.3.2.5 | SMU68_RS01580 | -
2 dehydropantoate formaldehyde lyase 3 methyl 2 oxobutanoate forming | 2-Dehydropantoate ⇌ 3-methyl-2-oxobutanoate + formaldehyde | cytosol | - | SMU68_RS01885 | -
3-methyl-2-oxobutanoate hydroxymethyltransferase | 3-methyl-2-oxobutanoate + H2O + 5,10-Methylenetetrahydrofolate → 2-Dehydropantoate + 5,6,7,8-Tetrahydrofolate | cytosol | 2.1.2.11 | SMU68_RS01885 | -
2 dehydropantoate 2 reductase | 2-Dehydropantoate + H+ + NADPH ⇌ NADP+ + (R)-Pantoate | cytosol | 1.1.1.169 | ilvC or SMU68_RS06350 | -